One subsystem of AGORA 1.03 Comamonas testosteroni CNB-2, a genome-scale metabolic model of Comamonas testosteroni CNB-2: 13 reactions and 12 genes.

1. 3-aminobutyryl-CoA ammonia-lyase
   L-3-Aminobutyryl-CoA + H+ => crotonoyl-CoA(4-) + Ammonium  (cytosol)
   Genes: g.2973.peg.4747

2. Lysine biosynthesis AAA pathway 2/AcetylCoA to Lysine
   N2-Acetyl-L-aminoadipyl-delta-phosphate + NADPH => N2-Acetyl-L-aminoadipate semialdehyde + NADP+ + phosphate  (cytosol)
   Genes: g.2973.peg.68

3. N-acetyl-L,L-diaminopimelate deacetylase, EC 3.5.1.47
   H2O + N6-Acetyl-LL-2,6-diaminoheptanedioate <=> LL-2,6-Diaminoheptanedioate + acetate  (cytosol)
   Genes: g.2973.peg.1777 or g.2973.peg.3901

4. L,L-diaminopimelate aminotransferase
   LL-2,6-Diaminoheptanedioate + 2-Oxoglutarate <=> L-glutamate(1-) + H2O + H+ + 2,3,4,5-Tetrahydrodipicolinate  (cytosol)

5. N6-(L-1,3-Dicarboxypropyl)-L-lysine:NAD+ oxidoreductase
   H2O + NAD+ + L-saccharopinate(1-) <=> L-allysine + L-glutamate(1-) + H+ + NADH  (cytosol)
   Genes: g.2973.peg.2230

6. succinyldiaminopimelate transaminase, EC 2.6.1.17
   2-Oxoglutarate + N-Succinyl-LL-2,6-diaminoheptanedioate <=> L-glutamate(1-) + N-Succinyl-2-L-amino-6-oxoheptanedioate  (cytosol)
   Genes: g.2973.peg.1897

7. Dihydrodipicolinate reductase (NADPH), reversible
   2,3-Dihydrodipicolinate + H+ + NADPH <=> NADP+ + 2,3,4,5-Tetrahydrodipicolinate  (cytosol)

8. tetrahydrodipicolinate succinylase, EC 2.3.1.117
   H2O + Succinyl-CoA + 2,3,4,5-Tetrahydrodipicolinate => CoA + N-Succinyl-2-L-amino-6-oxoheptanedioate  (cytosol)
   Genes: g.2973.peg.1988 or g.2973.peg.1988

9. diaminopimelate epimerase, EC 5.1.1.7
   LL-2,6-Diaminoheptanedioate <=> meso-2,6-Diaminoheptanedioate  (cytosol)
   Genes: g.2973.peg.3839

10. diaminopimelate decarboxylase, EC 4.1.1.20
   meso-2,6-Diaminoheptanedioate + H+ => CO2 + L-lysinium(1+)  (cytosol)
   Genes: g.2973.peg.3091

11. lysine decarboxylase, EC 4.1.1.18
   H+ + L-lysinium(1+) => 1,5-Diaminopentane + CO2  (cytosol)
   Genes: g.2973.peg.1758

12. L-2-Amino-6-oxopimelate conversion to 2,3,4,5-Tetrahydrodipicolinate (spontaneous)
   L-2-Amino-6-oxopimelate => H2O + H+ + 2,3,4,5-Tetrahydrodipicolinate  (cytosol)
   Genes: unknown gene

13. succinyl-diaminopimelate desuccinylase, EC 3.5.1.18
   H2O + N-Succinyl-LL-2,6-diaminoheptanedioate => LL-2,6-Diaminoheptanedioate + Succinate  (cytosol)
   Genes: g.2973.peg.3700 or g.2973.peg.1221

Subsystem: Lysine metabolism